451.12 (emmamglass/PATHGENN): genome-scale metabolic model of Legionella micdadei
File 451.12.sbml in the GitHub repository emmamglass/PATHGENN.

The model has 1180 reactions, 1280 metabolites and 945 genes. Metabolites by compartment: cytosol 1243, extracellular 37.
The model file names no subsystems; reactions are grouped by the subsystem or pathway that their identifiers have in BiGG, VMH, KEGG or MetaCyc, so a group may be only a fragment of its pathway.

Subsystems (reactions, genes):
- Reactions with no subsystem: 99, 145
- Purine metabolism: 77, 88
- Pyrimidine metabolism: 68, 48
- Exchange and demand reactions: 42, 0
- Fatty acid biosynthesis: 39, 34
- Transport: 32, 0
- Arginine and proline metabolism: 30, 34
- Glycerophospholipid metabolism: 30, 23
- Ubiquinone and other terpenoid-quinone biosynthesis: 25, 33
- Glycolysis / Gluconeogenesis: 24, 44
- Porphyrin and chlorophyll metabolism: 23, 27
- Glycine, serine and threonine metabolism: 22, 32
- Cysteine and methionine metabolism: 21, 23
- Fatty acid elongation: 21, 12
- Valine, leucine and isoleucine degradation: 20, 19
- Alanine, aspartate and glutamate metabolism: 20, 27
- Metabolism of xenobiotics by cytochrome P450: 20, 14
- Phenylalanine, tyrosine and tryptophan biosynthesis: 18, 29
- Lipopolysaccharide biosynthesis: 18, 17
- Histidine metabolism: 17, 18
- Nicotinate and nicotinamide metabolism: 17, 24
- Phenylalanine metabolism: 17, 21
- Folate biosynthesis: 16, 15
- Amino sugar and nucleotide sugar metabolism: 15, 19
- Lysine biosynthesis: 14, 23
- Citrate cycle (TCA cycle): 13, 21
- Chlorocyclohexane and chlorobenzene degradation: 13, 8
- Glutathione metabolism: 13, 23
- One carbon pool by folate: 12, 13
- Pyruvate metabolism: 12, 18
- Pantothenate and CoA biosynthesis: 12, 12
- Glyoxylate and dicarboxylate metabolism: 11, 25
- Fructose and mannose metabolism: 11, 16
- Fatty Acid Degradation: 11, 23
- Vitamin B6 metabolism: 10, 10
- Pentose phosphate pathway: 10, 14
- Steroid biosynthesis: 10, 3
- Drug metabolism - other enzymes: 9, 12
- Methane metabolism: 9, 10
- Propanoate metabolism: 9, 12
- Terpenoid backbone biosynthesis: 9, 8
- Nitrogen metabolism: 8, 13
- Tryptophan metabolism: 8, 11
- Riboflavin metabolism: 8, 7
- Benzoate degradation: 8, 14
- Thiamine metabolism: 8, 9
- Chloroalkane and chloroalkene degradation: 7, 13
- Biotin metabolism: 7, 11
- Glycerolipid metabolism: 7, 6
- beta-Alanine metabolism: 7, 8
- Geraniol degradation: 7, 5
- Peptidoglycan biosynthesis: 6, 12
- Aminobenzoate degradation: 6, 8
- Streptomycin biosynthesis: 6, 7
- Drug metabolism - cytochrome P450: 5, 15
- Naphthalene degradation: 5, 8
- Tyrosine metabolism: 5, 12
- Selenocompound metabolism: 5, 15
- Limonene and pinene degradation: 5, 5
- Steroid hormone biosynthesis: 5, 2
- D-Alanine metabolism: 4, 6
- Butanoate metabolism: 4, 4
- Starch and sucrose metabolism: 4, 5
- C5-Branched dibasic acid metabolism: 4, 5
- D-Glutamine and D-glutamate metabolism: 4, 8
- Valine, leucine and isoleucine biosynthesis: 4, 6
- Lysine degradation: 4, 4
- Inositol phosphate metabolism: 4, 3
- Biosynthesis of 12-, 14- and 16-membered macrolides: 4, 1
- Sulfur metabolism: 3, 6
- Carbon fixation in photosynthetic organisms: 3, 3
- Biosynthesis of unsaturated fatty acids: 3, 13
- fatty acid beta-oxidation II (peroxisome): 3, 5
- Styrene degradation: 3, 5
- Cyanoamino acid metabolism: 3, 2
- Taurine and hypotaurine metabolism: 3, 5
- Ether lipid metabolism: 3, 2
- Synthesis and degradation of ketone bodies: 3, 4
- Monoterpenoid biosynthesis: 3, 1
- alpha-Linolenic acid metabolism: 3, 1
- Nitrotoluene degradation: 3, 1
- Phenylpropanoid biosynthesis: 3, 2
- N-Glycan biosynthesis: 2, 3
- Pentose and glucuronate interconversions: 2, 2
- Phosphonate and phosphinate metabolism: 2, 2
- Aminoacyl-tRNA biosynthesis: 2, 3
- Fluorobenzoate degradation: 2, 2
- Toluene degradation: 2, 2
- Galactose metabolism: 2, 9
- D-Arginine and D-ornithine metabolism: 2, 1
- Caprolactam degradation: 2, 2
- Xylene degradation: 2, 1
- molybdenum cofactor biosynthesis: 2, 4
- Carotenoid biosynthesis: 2, 1
- Novobiocin biosynthesis: 2, 1
- dTDP-3-acetamido-alpha-D-fucose biosynthesis: 2, 2
- Arachidonic acid metabolism: 2, 2
- thiazole biosynthesis III (eukaryotes): 2, 0
- superpathway of cytosolic glycolysis (plants), pyruvate dehydrogenase and TCA cycle: 1, 5
- Retinol metabolism: 1, 7
- Tropane, piperidine and pyridine alkaloid biosynthesis: 1, 1
- glycerol degradation V: 1, 1
- pyruvate fermentation to acetate and lactate I: 1, 10
- superpathway of (Kdo)2-lipid A biosynthesis: 1, 1
- beta-alanine biosynthesis II: 1, 3
- cyanate degradation: 1, 5
- superpathway of seleno-compound metabolism: 1, 3
- enterobacterial common antigen biosynthesis: 1, 2
- Biosynthesis of ansamycins: 1, 1
- Biosynthesis of vancomycin group antibiotics: 1, 1
- Polyketide sugar unit biosynthesis: 1, 1
- unsaturated, even numbered fatty acid beta-oxidation: 1, 2
- Butirosin and neomycin biosynthesis: 1, 1
- citrate lyase activation: 1, 2
- Sphingolipid metabolism: 1, 1
- Glycosphingolipid biosynthesis - ganglio series: 1, 1
- Kdo transfer to lipid IVA III (Chlamydia): 1, 2
- Carbon fixation pathways in prokaryotes: 1, 1
- Lipoic acid metabolism: 1, 1
- Tetracycline biosynthesis: 1, 1
- base-degraded thiamine salvage: 1, 1
- Ethylbenzene degradation: 1, 1
- Dioxin degradation: 1, 1
- Polycyclic aromatic hydrocarbon degradation: 1, 1
- Penicillin and cephalosporin biosynthesis: 1, 1
- Ascorbate and aldarate metabolism: 1, 1
- L-leucine degradation I: 1, 0
- iron reduction and absorption: 1, 0
- C4 photosynthetic carbon assimilation cycle, NAD-ME type: 1, 0

Biomass reaction Biomass Reaction: 0.4 Protein biosynthesis + 0.15 RNA transcription + 0.05 DNA replication + 0.05 Lipid + 0.2 Cofactor Pool + 20 H2O + 20 ATP => Biomass + 20 ADP + 20 Phosphate